Skeletal Muscle ['T1(81384)'] (ACabbia/tissueModels-distance): Pyruvate metabolism
Organism: an organism or community that the file does not name
14 reactions and 36 genes.
The model file names no subsystems; reactions are grouped by the subsystem or pathway that their identifiers have in BiGG, VMH, KEGG or MetaCyc, so a group may be only a fragment of its pathway.

reaction | equation | compartment | EC | gene rule | PMID
acetate-CoA ligase (AMP-forming) | ATP(4-) + coenzyme A(4-) + propionate => AMP(2-) + propionyl-CoA(4-) + diphosphate(3-) | mitochondrion | 6.2.1.17 | HGNC:16091 or HGNC:24723 | -
acetyl-CoA synthetase | acetate + ATP(4-) + coenzyme A(4-) => acetyl-CoA(4-) + AMP(2-) + diphosphate(3-) | cytoplasm | 6.2.1.1 | HGNC:15814 or HGNC:21298 | -
acetyl-CoA synthetase | acetate + ATP(4-) + coenzyme A(4-) => acetyl-CoA(4-) + AMP(2-) + diphosphate(3-) | mitochondrion | 6.2.1.1 | HGNC:16091 | -
acetol monooxygenase | hydroxyacetone + H+ + NADPH(4-) + dioxygen => 2 H2O + methylglyoxal + NADP(3-) | cytoplasm | - | HGNC:2631 | -
alcohol dehydrogenase (L-lactaldehyde) | (S)-lactaldehyde + NAD(1-) => H+ + methylglyoxal + NADH(2-) | cytoplasm | 1.1.1.21, 1.1.1.6, 1.1.1.78 | HGNC:16354 or (HGNC:249 and HGNC:250) or (HGNC:249 and HGNC:251) or HGNC:249 or (HGNC:250 and HGNC:251) or HGNC:250 or HGNC:251 or HGNC:252 or HGNC:253 or HGNC:255 or HGNC:256 or HGNC:28697 | -
D-Lactaldehyde:NAD+ oxidoreductase (glutathione-formylating) | glutathionate(1-) + (R)-lactaldehyde + NAD(1-) <=> H+ + (R)-S-lactoylglutathionate(1-) + NADH(2-) | cytoplasm | - | HGNC:253 | -
aldose reductase (acetol) | hydroxyacetone + H+ + NADPH(4-) => (S)-propane-1,2-diol + NADP(3-) | cytoplasm | - | HGNC:380 or HGNC:381 or HGNC:389 | -
glycine-cleavage complex (lipoamide), mitochondrial | dihydrolipoamide + NAD(1-) <=> H+ + lipoamide + NADH(2-) | mitochondrion | 1.8.1, 1.8.1.4 | HGNC:2898 and HGNC:4208 and HGNC:4313 and HGNC:473 | -
L-lactate dehydrogenase | (S)-lactate + NAD(1-) <=> H+ + NADH(2-) + pyruvate | mitochondrion | 1.1.1.27 | HGNC:19708 or HGNC:6535 or HGNC:6541 | -
pyruvate carboxylase | ATP(4-) + hydrogencarbonate + pyruvate => ADP(3-) + H+ + oxaloacetate(2-) + phosphate | mitochondrion | 6.4.1.1 | HGNC:8636 | -
lactaldehyde dehydrogenase | H2O + (R)-lactaldehyde + NAD(1-) => 2 H+ + (R)-lactate + NADH(2-) | cytoplasm | 1.2.1.23, 1.2.1.3 | HGNC:15472 or HGNC:402 or HGNC:403 or HGNC:405 or HGNC:409 or HGNC:410 or HGNC:411 or HGNC:412 or HGNC:877 | -
malic enzyme (NAD), mitochondrial | (S)-malate(2-) + NAD(1-) => CO2 + NADH(2-) + pyruvate | mitochondrion | 1.1.1.38, 1.1.1.39 | HGNC:6984 | -
malic enzyme (NADP), mitochondrial | (S)-malate(2-) + NADP(3-) => CO2 + NADPH(4-) + pyruvate | mitochondrion | 1.1.1.40 | HGNC:6984 or HGNC:6985 | -
methyglyoxylate synthase 2 (from g3p) | glyceraldehyde 3-phosphate(2-) => methylglyoxal + phosphate | cytoplasm | - | - | -

Genes: HGNC:16091, HGNC:24723, HGNC:15814, HGNC:21298, HGNC:2631, HGNC:16354, HGNC:249, HGNC:250, HGNC:251, HGNC:252, HGNC:253, HGNC:255, HGNC:256, HGNC:28697, HGNC:380, HGNC:381, HGNC:389, HGNC:2898, HGNC:4208, HGNC:4313, HGNC:473, HGNC:15472, HGNC:402, HGNC:403, HGNC:405, HGNC:409, HGNC:410, HGNC:411, HGNC:412, HGNC:877, HGNC:19708, HGNC:6535, HGNC:6541, HGNC:6984, HGNC:6985, HGNC:8636